Phenylpropanoid Derivative Biosynthesis in an organism or community that the file does not name
Subsystem of model_rs_dm (Subasree514/Flux_Simulations), a genome-scale metabolic model of an organism or community that the file does not name. It holds 15 reactions.

1. 6.2.1.34-RXN
   ATP + CO-A + FERULIC-ACID => AMP + FERULOYL-COA + PPi  (plastid)

2. FERULIC_ACID_pc
   FERULIC-ACID [plastid] <=> FERULIC-ACID [cytoplasm]

3. 6.2.1.34-RXN
   ATP + CO-A + FERULIC-ACID => AMP + FERULOYL-COA + PPi  (cytoplasm)

4. RXN-1121
   FERULIC-ACID + NADPH + OXYGEN-MOLECULE + H+ => 5-HYDROXY-FERULIC-ACID + NADP + H2O  (cytoplasm)

5. Phenylalanine Ammonia Lyase, EC 4.3.1.24
   L-Phenylalanine <=> NH3 + cinnamate  (cytoplasm)

6. TRANS-CINNAMATE-4-MONOOXYGENASE-RXN, EC 1.14.13.11
   cinnamate + NADPH + OXYGEN-MOLECULE + H+ => COUMARATE + NADP + H2O  (cytoplasm)

7. 4-COUMARATE--COA-LIGASE-RXN, EC 6.2.1.12
   ATP + COUMARATE + CO-A => AMP + PPi + P-COUMAROYL-COA  (cytoplasm)

8. 2.3.1.133-RXN
   P-COUMAROYL-COA + SHIKIMATE => CO-A + trans-5-O-(4-coumaroyl)shikimate  (cytoplasm)

9. RXN-2621, EC 2.3.1.-
   CAFFEOYLSHIKIMATE + CO-A => CAFFEOYL-COA + SHIKIMATE  (cytoplasm)

10. RXN-2581, EC 1.14.13.36
   trans-5-O-(4-coumaroyl)shikimate + NADPH + OXYGEN-MOLECULE + H+ => CAFFEOYLSHIKIMATE + NADP + H2O  (cytoplasm)

11. RXN-1103, EC 1.14.13.-
   COUMARATE + NADPH + OXYGEN-MOLECULE + H+ => trans-caffeate + NADP + H2O  (cytoplasm)

12. RXN-1104, EC 2.1.1.68
   trans-caffeate + S-ADENOSYLMETHIONINE => ADENOSYL-HOMO-CYS + FERULIC-ACID + H+  (cytoplasm)

13. RXN-8871, EC 3.7.1.-
   COUMARATE + H2O => 4-HYDROXYBENZALDEHYDE + Acetate  (cytoplasm)

14. HYPO Syringaldehyde biosynthesis
   SINAPATE + H2O => Acetate + SYRINGALDEHYDE  (cytoplasm)

15. HYPO Syringicacid biosynthesis
   NAD + SYRINGALDEHYDE + H2O => NADH + 2 H+ + Syringic acid  (cytoplasm)